One subsystem of Duganella_sp_CF402 (ranjanpornl/smetana_tests), a genome-scale metabolic model of Duganella sp. CF402: 9 reactions and 14 genes.
The model file names no subsystems; reactions are grouped by the subsystem or pathway that their identifiers have in BiGG, VMH, KEGG or MetaCyc, so a group may be only a fragment of its pathway.

1. Aconitate hydratase, EC 4.2.1.3
   Citrate <-> Isocitrate  (cytosol)
   Genes: Ga0066743_1834 or Ga0066743_2256 or Ga0066743_5513

2. Aconitase (half-reaction B, Isocitrate hydro-lyase), EC 4.2.1.3
   Cis-Aconitate + H2O <-> Isocitrate  (cytosol)
   Genes: Ga0066743_1834 or Ga0066743_2256

3. Isocitrate dehydrogenase (NADP), EC 1.1.1.42
   Isocitrate + Nicotinamide adenine dinucleotide phosphate <-> 2-Oxoglutarate + CO2 + Nicotinamide adenine dinucleotide phosphate - reduced  (cytosol)
   Genes: Ga0066743_0689 or Ga0066743_5497

4. MNXR84838
   2-Oxoglutarate + Coenzyme A + 2 Oxidized ferredoxin -> CO2 + 2 Reduced ferredoxin + H+ + Succinyl-CoA  (cytosol)

5. Succinyl-CoA synthetase (ADP-forming), EC 6.2.1.5
   ATP + Coenzyme A + Succinate <-> ADP + Phosphate + Succinyl-CoA  (cytosol)
   Genes: Ga0066743_3271 or (Ga0066743_3271 and Ga0066743_3272)

6. Aconitase (half-reaction A, Citrate hydro-lyase), EC 4.2.1.3
   Citrate <-> Cis-Aconitate + H2O  (cytosol)
   Genes: Ga0066743_1834 or Ga0066743_2256

7. Fumarase, EC 4.2.1.2
   Fumarate + H2O <-> L-Malate  (cytosol)
   Genes: Ga0066743_3799 or Ga0066743_3936

8. Malate dehydrogenase, EC 1.1.1.299, 1.1.1.37
   L-Malate + Nicotinamide adenine dinucleotide <-> H+ + Nicotinamide adenine dinucleotide - reduced + Oxaloacetate  (cytosol)
   Genes: Ga0066743_2253

9. Succinate dehydrogenase, EC 1.3.5.1
   Flavin adenine dinucleotide reduced + Fumarate -> Flavin adenine dinucleotide oxidized + Succinate  (cytosol)
   Genes: Ga0066743_4066 or (Ga0066743_2248 and Ga0066743_2249 and Ga0066743_2250)

Subsystem: Citric Acid Cycle